Transport [c, g] in Saccharomyces cerevisiae S288C
Subsystem of The Consensus Genome-Scale Metabolic Model of Yeast (hongzhonglu/digital_cell_course), a genome-scale metabolic model of Saccharomyces cerevisiae S288C. It holds 15 reactions and 3 genes.

- GDP-alpha-D-mannose [cytoplasm] + GMP [Golgi] → GDP-alpha-D-mannose [Golgi] + GMP [cytoplasm]. GDP-mannose antiport, encoded by VRG4. PMID 9395539.
- GDP-alpha-D-mannose [cytoplasm] ⇌ GDP-alpha-D-mannose [Golgi]. GDP-alpha-D-mannose transport, encoded by VRG4.
- GDP [Golgi] ⇌ GDP [cytoplasm]. GDP transport, no gene assigned.
- H+ [cytoplasm] ⇌ H+ [Golgi]. H+ diffusion, no gene assigned.
- H2O [cytoplasm] ⇌ H2O [Golgi]. water diffusion, no gene assigned.
- ceramide backbone [Golgi] → ceramide backbone [cytoplasm]. ceramide transport, no gene assigned. pseudo-reaction part of the SLIMEr formalism (PR #112); units in mg/gDWh
- inositol phosphomannosylinositol phosphoceramide backbone [Golgi] → inositol phosphomannosylinositol phosphoceramide backbone [cytoplasm]. inositol phosphomannosylinositol phosphoceramide transport, no gene assigned. pseudo-reaction part of the SLIMEr formalism (PR #112); units in mg/gDWh
- inositol-P-ceramide backbone [Golgi] → inositol-P-ceramide backbone [cytoplasm]. inositol-P-ceramide transport, no gene assigned. pseudo-reaction part of the SLIMEr formalism (PR #112); units in mg/gDWh
- mannosylinositol phosphorylceramide backbone [Golgi] → mannosylinositol phosphorylceramide backbone [cytoplasm]. mannosylinositol phosphorylceramide transport, no gene assigned. pseudo-reaction part of the SLIMEr formalism (PR #112); units in mg/gDWh
- H2O [Golgi] + Ca(2+) [cytoplasm] + ATP [Golgi] → H+ [Golgi] + phosphate [Golgi] + Ca(2+) [Golgi] + ADP [Golgi]. Calcium-transporting ATPase 2 (EC 3.6.3.8) (Golgi Ca(2+)-ATPase), encoded by PMR1. added after new annotation (PR #142)
- ATP [cytoplasm] + H2O [cytoplasm] + Cu2(+) [cytoplasm] → ADP [cytoplasm] + H+ [cytoplasm] + phosphate [cytoplasm] + Cu2(+) [Golgi]. Copper-transporting ATPase (EC 3.6.3.54) (Cu(2+)-ATPase), encoded by CCC2. added after new annotation (PR #142)
- phosphate [cytoplasm] ⇌ phosphate [Golgi]. phosphate transport, no gene assigned. added after Gapfilling (PR #185); rhea:32823; unknown transporter
- UDP [cytoplasm] ⇌ UDP [Golgi]. UDP transport, no gene assigned. added after Gapfilling (PR #185); unknown transporter
- UMP [cytoplasm] ⇌ UMP [Golgi]. UMP transport, no gene assigned. added after Gapfilling (PR #185); rhea:27926; unknown transporter
- UDP-N-acetyl-alpha-D-glucosamine [cytoplasm] ⇌ UDP-N-acetyl-alpha-D-glucosamine [Golgi]. UDP-N-acetyl-alpha-D-glucosamine transport, no gene assigned. added after Gapfilling (PR #185); seed:rxn09342; unknown transporter

Genes: VRG4, PMR1, CCC2